bin.4.permissive (franciscozorrilla/metaGEM): Cell Envelope Biosynthesis
Organism: an organism or community that the file does not name
91 reactions and 17 genes.
The model file names no subsystems; reactions are grouped by the subsystem or pathway that their identifiers have in BiGG, VMH, KEGG or MetaCyc, so a group may be only a fragment of its pathway.

1. 3-oxoacyl-[acyl-carrier-protein] reductase (n-C4:0), EC 1.1.1.100
   Acetoacetyl-ACP + H+ + NADPH <=> (3R)-3-Hydroxyacyl-[acyl-carrier protein] + NADP+  (cytosol)
   Genes: NODE_25_length_9409_cov_2_460017

2. 3-hydroxyacyl-[acyl-carrier-protein] dehydratase (n-C4:0), EC 4.2.1.58
   (3R)-3-Hydroxyacyl-[acyl-carrier protein] => But-2-enoyl-[acyl-carrier protein] + H2O  (cytosol)

3. Enoyl-[acyl-carrier-protein] reductase (NADH) (n-C4:0), EC 2.3.1.-
   But-2-enoyl-[acyl-carrier protein] + H+ + NADH => Butyryl-ACP (n-C4:0ACP) + NAD+  (cytosol)

4. 3-oxoacyl-[acyl-carrier-protein] synthase (n-C6:0), EC 2.3.1.86
   Butyryl-ACP (n-C4:0ACP) + H+ + Malonyl-[acyl-carrier protein] => 3-Oxohexanoyl-[acyl-carrier protein] + Acyl carrier protein + CO2  (cytosol)
   Genes: NODE_472_length_1651_cov_2_493734 or NODE_50_length_7417_cov_2_324504

5. 3-oxoacyl-[acyl-carrier-protein] reductase (n-C6:0), EC 2.3.1.86
   3-Oxohexanoyl-[acyl-carrier protein] + H+ + NADPH <=> (R)-3-Hydroxyhexanoyl-[acyl-carrier protein] + NADP+  (cytosol)
   Genes: NODE_25_length_9409_cov_2_460017

6. 3-hydroxyacyl-[acyl-carrier-protein] dehydratase (n-C6:0), EC 4.2.1.59
   (R)-3-Hydroxyhexanoyl-[acyl-carrier protein] => H2O + Trans-Hex-2-enoyl-[acyl-carrier protein]  (cytosol)

7. Enoyl-[acyl-carrier-protein] reductase (NADH) (n-C6:0), EC 2.3.1.-
   H+ + NADH + Trans-Hex-2-enoyl-[acyl-carrier protein] => Hexanoyl-ACP (n-C6:0ACP) + NAD+  (cytosol)

8. 3-oxoacyl-[acyl-carrier-protein] synthase (n-C8:0), EC 2.3.1.86
   H+ + Hexanoyl-ACP (n-C6:0ACP) + Malonyl-[acyl-carrier protein] => 3-Oxooctanoyl-[acyl-carrier protein] + Acyl carrier protein + CO2  (cytosol)
   Genes: NODE_472_length_1651_cov_2_493734 or NODE_50_length_7417_cov_2_324504

9. 3-oxoacyl-[acyl-carrier-protein] reductase (n-C8:0), EC 2.3.1.86
   3-Oxooctanoyl-[acyl-carrier protein] + H+ + NADPH <=> (R)-3-Hydroxyoctanoyl-[acyl-carrier protein] + NADP+  (cytosol)
   Genes: NODE_25_length_9409_cov_2_460017

10. 3-hydroxyacyl-[acyl-carrier-protein] dehydratase (n-C8:0), EC 4.2.1.59
   (R)-3-Hydroxyoctanoyl-[acyl-carrier protein] => H2O + Trans-Oct-2-enoyl-[acyl-carrier protein]  (cytosol)

11. Enoyl-[acyl-carrier-protein] reductase (NADPH) (n-C8:0), EC 2.3.1.86
   H+ + NADPH + Trans-Oct-2-enoyl-[acyl-carrier protein] => NADP+ + Octanoyl-ACP (n-C8:0ACP)  (cytosol)

12. 3-oxoacyl-[acyl-carrier-protein] synthase (n-C10:0), EC 2.3.1.86
   H+ + Malonyl-[acyl-carrier protein] + Octanoyl-ACP (n-C8:0ACP) => 3-Oxodecanoyl-[acyl-carrier protein] + Acyl carrier protein + CO2  (cytosol)
   Genes: NODE_472_length_1651_cov_2_493734 or NODE_50_length_7417_cov_2_324504

13. 3-oxoacyl-[acyl-carrier-protein] reductase (n-C10:0), EC 2.3.1.86
   3-Oxodecanoyl-[acyl-carrier protein] + H+ + NADPH <=> (R)-3-Hydroxydecanoyl-[acyl-carrier protein] + NADP+  (cytosol)
   Genes: NODE_25_length_9409_cov_2_460017

14. 3-hydroxyacyl-[acyl-carrier-protein] dehydratase (n-C10:0), EC 4.2.1.59
   (R)-3-Hydroxydecanoyl-[acyl-carrier protein] => H2O + Trans-Dec-2-enoyl-[acyl-carrier protein]  (cytosol)

15. Trans-2-decenoyl-ACP isomerase
   Trans-Dec-2-enoyl-[acyl-carrier protein] <=> Cis-dec-3-enoyl-[acyl-carrier protein] (n-C10:1)  (cytosol)

16. 3-oxoacyl-[acyl-carrier-protein] synthase (n-C12:1), EC 2.3.1.41
   Cis-dec-3-enoyl-[acyl-carrier protein] (n-C10:1) + H+ + Malonyl-[acyl-carrier protein] => 3-oxo-cis-dodec-5-enoyl-[acyl-carrier protein] + Acyl carrier protein + CO2  (cytosol)
   Genes: NODE_472_length_1651_cov_2_493734 or NODE_50_length_7417_cov_2_324504

17. 3-oxoacyl-[acyl-carrier-protein] reductase (n-C12:1), EC 1.1.1.100
   3-oxo-cis-dodec-5-enoyl-[acyl-carrier protein] + H+ + NADPH => (R)-3-hydroxy-cis-dodec-5-enoyl-[acyl-carrier protein] + NADP+  (cytosol)
   Genes: NODE_25_length_9409_cov_2_460017

18. 3-hydroxyacyl-[acyl-carrier-protein] dehydratase (n-C12:1), EC 4.2.1.61
   (R)-3-hydroxy-cis-dodec-5-enoyl-[acyl-carrier protein] => H2O + Trans-3-cis-5-dodecenoyl-[acyl-carrier protein]  (cytosol)

19. Enoyl-[acyl-carrier-protein] reductase (NADPH) (n-C12:1), EC 1.3.1.10
   H+ + NADPH + Trans-3-cis-5-dodecenoyl-[acyl-carrier protein] => Cis-dodec-5-enoyl-[acyl-carrier protein] (n-C12:1) + NADP+  (cytosol)

20. 3-oxoacyl-[acyl-carrier-protein] synthase (n-C14:1), EC 2.3.1.41
   Cis-dodec-5-enoyl-[acyl-carrier protein] (n-C12:1) + H+ + Malonyl-[acyl-carrier protein] => 3-oxo-cis-myristol-7-eoyl-[acyl-carrier protein] + Acyl carrier protein + CO2  (cytosol)
   Genes: NODE_472_length_1651_cov_2_493734 or NODE_50_length_7417_cov_2_324504

21. 3-oxoacyl-[acyl-carrier-protein] reductase (n-C14:1), EC 1.1.1.100
   3-oxo-cis-myristol-7-eoyl-[acyl-carrier protein] + H+ + NADPH => (R)-3-hydroxy-cis-myristol-7-eoyl-[acyl-carrier protein] + NADP+  (cytosol)
   Genes: NODE_25_length_9409_cov_2_460017

22. 3-hydroxyacyl-[acyl-carrier-protein] dehydratase (n-C14:1), EC 4.2.1.61
   (R)-3-hydroxy-cis-myristol-7-eoyl-[acyl-carrier protein] => H2O + Trans-3-cis-7-myristoleoyl-[acyl-carrier protein]  (cytosol)

23. Enoyl-[acyl-carrier-protein] reductase (NADPH) (n-C14:1), EC 1.3.1.10
   H+ + NADPH + Trans-3-cis-7-myristoleoyl-[acyl-carrier protein] => NADP+ + Cis-tetradec-7-enoyl-[acyl-carrier protein] (n-C14:1)  (cytosol)

24. 3-oxoacyl-[acyl-carrier-protein] synthase (n-C16:1), EC 2.3.1.41
   H+ + Malonyl-[acyl-carrier protein] + Cis-tetradec-7-enoyl-[acyl-carrier protein] (n-C14:1) => 3-oxo-cis-palm-9-eoyl-[acyl-carrier protein] + Acyl carrier protein + CO2  (cytosol)
   Genes: NODE_472_length_1651_cov_2_493734 or NODE_50_length_7417_cov_2_324504

25. 3-oxoacyl-[acyl-carrier-protein] reductase (n-C16:1), EC 1.1.1.100
   3-oxo-cis-palm-9-eoyl-[acyl-carrier protein] + H+ + NADPH => (R)-3-hydroxy-cis-palm-9-eoyl-[acyl-carrier protein] + NADP+  (cytosol)
   Genes: NODE_25_length_9409_cov_2_460017

26. 3-hydroxyacyl-[acyl-carrier-protein] dehydratase (n-C16:1), EC 4.2.1.61
   (R)-3-hydroxy-cis-palm-9-eoyl-[acyl-carrier protein] => H2O + Trans-3-cis-9-palmitoleoyl-[acyl-carrier protein]  (cytosol)

27. Enoyl-[acyl-carrier-protein] reductase (NADH) (n-C16:1), EC 1.3.1.9
   H+ + NADH + Trans-3-cis-9-palmitoleoyl-[acyl-carrier protein] => Cis-hexadec-9-enoyl-[acyl-carrier protein] (n-C16:1) + NAD+  (cytosol)

28. 3-oxoacyl-[acyl-carrier-protein] synthase (n-C18:1), EC 2.3.1.179
   H+ + Cis-hexadec-9-enoyl-[acyl-carrier protein] (n-C16:1) + Malonyl-[acyl-carrier protein] => 3-oxo-cis-vacc-11-enoyl-[acyl-carrier protein] + Acyl carrier protein + CO2  (cytosol)
   Genes: NODE_472_length_1651_cov_2_493734 or NODE_50_length_7417_cov_2_324504

29. 3-oxoacyl-[acyl-carrier-protein] reductase (n-C18:1), EC 1.1.1.100
   3-oxo-cis-vacc-11-enoyl-[acyl-carrier protein] + H+ + NADPH => (R)-3-hydroxy-cis-vacc-11-enoyl-[acyl-carrier protein] + NADP+  (cytosol)
   Genes: NODE_25_length_9409_cov_2_460017

30. 3-hydroxyacyl-[acyl-carrier-protein] dehydratase (n-C18:1), EC 4.2.1.61
   (R)-3-hydroxy-cis-vacc-11-enoyl-[acyl-carrier protein] => H2O + Trans-3-cis-11-vacceoyl-[acyl-carrier protein]  (cytosol)

31. Enoyl-[acyl-carrier-protein] reductase (NADPH) (n-C18:1), EC 1.3.1.10
   H+ + NADPH + Trans-3-cis-11-vacceoyl-[acyl-carrier protein] => NADP+ + Cis-octadec-11-enoyl-[acyl-carrier protein] (n-C18:1)  (cytosol)

32. Acyl-[acyl-carrier-protein] synthetase (n-C14:0), EC 6.2.1.20
   Acyl carrier protein + ATP + Tetradecanoate (n-C14:0) => AMP + Myristoyl-ACP (n-C14:0ACP) + Diphosphate  (cytosol)
   Genes: NODE_151_length_4215_cov_2_614663 or NODE_184_length_3802_cov_3_074993

33. 3-oxoacyl-[acyl-carrier-protein] synthase (n-C16:0), EC 2.3.1.86
   H+ + Malonyl-[acyl-carrier protein] + Myristoyl-ACP (n-C14:0ACP) => 3-Oxohexadecanoyl-[acyl-carrier protein] + Acyl carrier protein + CO2  (cytosol)
   Genes: NODE_472_length_1651_cov_2_493734 or NODE_50_length_7417_cov_2_324504

34. 3-oxoacyl-[acyl-carrier-protein] reductase (n-C16:0), EC 2.3.1.86
   3-Oxohexadecanoyl-[acyl-carrier protein] + H+ + NADPH <=> R-3-hydroxypalmitoyl-[acyl-carrier protein] + NADP+  (cytosol)
   Genes: NODE_25_length_9409_cov_2_460017

35. 3-hydroxyacyl-[acyl-carrier-protein] dehydratase (n-C16:0), EC 4.2.1.59
   R-3-hydroxypalmitoyl-[acyl-carrier protein] => H2O + Trans-Hexadec-2-enoyl-[acyl-carrier protein]  (cytosol)

36. Enoyl-[acyl-carrier-protein] reductase (NADH) (n-C16:0), EC 1.3.1.9
   H+ + NADH + Trans-Hexadec-2-enoyl-[acyl-carrier protein] => NAD+ + Palmitoyl-ACP (n-C16:0ACP)  (cytosol)

37. 3-oxoacyl-[acyl-carrier-protein] synthase (n-C18:0), EC 2.3.1.41
   H+ + Malonyl-[acyl-carrier protein] + Palmitoyl-ACP (n-C16:0ACP) => 3-Oxooctadecanoyl-[acyl-carrier protein] + Acyl carrier protein + CO2  (cytosol)
   Genes: NODE_472_length_1651_cov_2_493734 or NODE_50_length_7417_cov_2_324504

38. 3-oxoacyl-[acyl-carrier-protein] reductase (n-C18:0), EC 1.1.1.100
   3-Oxooctadecanoyl-[acyl-carrier protein] + H+ + NADPH <=> (R)-3-Hydroxyoctadecanoyl-[acyl-carrier protein] + NADP+  (cytosol)
   Genes: NODE_25_length_9409_cov_2_460017

39. 3-hydroxyacyl-[acyl-carrier-protein] dehydratase (n-C18:0), EC 4.2.1.61
   (R)-3-Hydroxyoctadecanoyl-[acyl-carrier protein] => H2O + Trans-octadec-2-enoyl-[acyl-carrier protein]  (cytosol)

40. Enoyl-[acyl-carrier-protein] reductase (NADH) (n-C18:0), EC 1.3.1.9
   H+ + NADH + Trans-octadec-2-enoyl-[acyl-carrier protein] => NAD+ + Octadecanoyl-ACP (n-C18:0ACP)  (cytosol)

41. Acyl-[acyl-carrier-protein] synthetase  (n-C14:1), EC 6.2.1.20
   Acyl carrier protein + ATP + Tetradecenoate (n-C14:1) => AMP + Diphosphate + Cis-tetradec-7-enoyl-[acyl-carrier protein] (n-C14:1)  (cytosol)
   Genes: NODE_151_length_4215_cov_2_614663 or NODE_184_length_3802_cov_3_074993

42. Acyl-[acyl-carrier-protein] synthetase  (n-C16:0), EC 6.2.1.20
   Acyl carrier protein + ATP + Hexadecanoate (n-C16:0) => AMP + Palmitoyl-ACP (n-C16:0ACP) + Diphosphate  (cytosol)
   Genes: NODE_151_length_4215_cov_2_614663 or NODE_184_length_3802_cov_3_074993

43. Acyl-[acyl-carrier-protein] synthetase  (n-C16:1)
   Acyl carrier protein + ATP + Hexadecenoate (n-C16:1) => AMP + Cis-hexadec-9-enoyl-[acyl-carrier protein] (n-C16:1) + Diphosphate  (cytosol)
   Genes: NODE_151_length_4215_cov_2_614663 or NODE_184_length_3802_cov_3_074993

44. Acyl-[acyl-carrier-protein] synthetase  (n-C18:1)
   Acyl carrier protein + ATP + Octadecenoate (n-C18:1) => AMP + Cis-octadec-11-enoyl-[acyl-carrier protein] (n-C18:1) + Diphosphate  (cytosol)
   Genes: NODE_151_length_4215_cov_2_614663 or NODE_184_length_3802_cov_3_074993

45. Acyl-[acyl-carrier-protein] synthetase  (n-C18:0), EC 6.2.1.20
   Acyl carrier protein + ATP + Octadecanoate (n-C18:0) => AMP + Octadecanoyl-ACP (n-C18:0ACP) + Diphosphate  (cytosol)
   Genes: NODE_151_length_4215_cov_2_614663 or NODE_184_length_3802_cov_3_074993

46. Acyl-[acyl-carrier-protein] synthetase  (n-C12:0), EC 6.2.1.
   Acyl carrier protein + ATP + Dodecanoate (n-C12:0) => AMP + Dodecanoyl-ACP (n-C12:0ACP) + Diphosphate  (cytosol)
   Genes: NODE_151_length_4215_cov_2_614663 or NODE_184_length_3802_cov_3_074993

47. 3-oxoacyl-[acyl-carrier-protein] synthase (n-C14:0), EC 2.3.1.86
   Dodecanoyl-ACP (n-C12:0ACP) + H+ + Malonyl-[acyl-carrier protein] => 3-Oxotetradecanoyl-[acyl-carrier protein] + Acyl carrier protein + CO2  (cytosol)
   Genes: NODE_472_length_1651_cov_2_493734 or NODE_50_length_7417_cov_2_324504

48. 3-oxoacyl-[acyl-carrier-protein] reductase (n-C14:0), EC 2.3.1.86
   3-Oxotetradecanoyl-[acyl-carrier protein] + H+ + NADPH <=> (R)-3-Hydroxytetradecanoyl-[acyl-carrier protein] + NADP+  (cytosol)
   Genes: NODE_25_length_9409_cov_2_460017

49. Acyl-[acyl-carrier-protein] synthetase  (n-C10:0), EC 6.2.1.20
   Acyl carrier protein + ATP + Decanoate (n-C10:0) => AMP + Decanoyl-ACP (n-C10:0ACP) + Diphosphate  (cytosol)
   Genes: NODE_151_length_4215_cov_2_614663 or NODE_184_length_3802_cov_3_074993

50. 3-oxoacyl-[acyl-carrier-protein] synthase (n-C12:0), EC 2.3.1.86
   Decanoyl-ACP (n-C10:0ACP) + H+ + Malonyl-[acyl-carrier protein] => 3-Oxododecanoyl-[acyl-carrier protein] + Acyl carrier protein + CO2  (cytosol)
   Genes: NODE_472_length_1651_cov_2_493734 or NODE_50_length_7417_cov_2_324504

51. 3-oxoacyl-[acyl-carrier-protein] reductase (n-C12:0), EC 2.3.1.86
   3-Oxododecanoyl-[acyl-carrier protein] + H+ + NADPH <=> (R)-3-Hydroxydodecanoyl-[acyl-carrier protein] + NADP+  (cytosol)
   Genes: NODE_25_length_9409_cov_2_460017

52. 3-hydroxyacyl-[acyl-carrier-protein] dehydratase (n-C12:0), EC 4.2.1.59
   (R)-3-Hydroxydodecanoyl-[acyl-carrier protein] => H2O + Trans-Dodec-2-enoyl-[acyl-carrier protein]  (cytosol)

53. Enoyl-[acyl-carrier-protein] reductase (NADH) (n-C12:0), EC 2.3.1.-
   H+ + NADH + Trans-Dodec-2-enoyl-[acyl-carrier protein] => Dodecanoyl-ACP (n-C12:0ACP) + NAD+  (cytosol)

54. Acyl-[acyl-carrier-protein] synthetase  (n-C8:0), EC 6.2.1.
   Acyl carrier protein + ATP + Octanoate (n-C8:0) => AMP + Octanoyl-ACP (n-C8:0ACP) + Diphosphate  (cytosol)
   Genes: NODE_151_length_4215_cov_2_614663 or NODE_184_length_3802_cov_3_074993

55. Fatty-acyl-ACP hydrolase, EC 3.1.2.21
   Decanoyl-ACP (n-C10:0ACP) + H2O => Acyl carrier protein + Decanoate (n-C10:0) + H+  (cytosol)

56. Fatty-acid-CoA thioesterase (tetradecanoate), EC 3.1.2.2
   H2O + Tetradecanoyl-CoA (n-C14:0CoA) => CoA + H+ + Tetradecanoate (n-C14:0)  (cytosol)

57. Fatty-acid-CoA ligase (tetradecenoate transport via vectoral Co-A coupling)
   ATP [cytosol] + CoA [cytosol] + H+ [periplasm] + Tetradecenoate (n-C14:1) [periplasm] => AMP [cytosol] + H+ [cytosol] + Diphosphate [cytosol] + Tetradecenoyl-CoA (n-C14:1CoA) [cytosol]

58. Fatty-acid-CoA ligase (hexadecenoate transport via vectoral Co-A coupling)
   ATP [cytosol] + CoA [cytosol] + H+ [periplasm] + Hexadecenoate (n-C16:1) [periplasm] => AMP [cytosol] + H+ [cytosol] + Hexadecenoyl-CoA (n-C16:1CoA) [cytosol] + Diphosphate [cytosol]

59. Fatty-acid-CoA thioesterase (hexadecenoate)
   H2O + Hexadecenoyl-CoA (n-C16:1CoA) => CoA + H+ + Hexadecenoate (n-C16:1)  (cytosol)

60. Alpha-D-glucose cytidylyltransferase, EC 2.7.7.33
   CTP + D-Glucose 1-phosphate + H+ <=> Diphosphate + CDP-glucose  (cytosol)

61. CDP glucose 4 6 dehydratase, EC 4.2.1.45
   CDP-glucose => H2O + CDP-4-dehydro-6-deoxy-D-glucose  (cytosol)

62. CDP 4 dehydro 6 deoxyglucose reductase
   H+ + NADH + CDP-4-dehydro-6-deoxy-D-glucose => H2O + NAD+ + CDP-4-dehydro-3-6-dideoxy-D-glucose  (cytosol)

63. CDP abequose synthase
   H+ + NADH + CDP-4-dehydro-3-6-dideoxy-D-glucose => NAD+ + CDP-abequose  (cytosol)

64. Abequosyl transferase
   CDP-abequose + Undecaprenyl diphosphate galactose-rhamnose-mannose => CDP + H+ + Undecaprenyl diphosphate galactose-rhamnose-mannose-abequose  (cytosol)

65. O-antigen Acetyl-Transferase
   Acetyl-CoA + Undecaprenyl diphosphate galactose-rhamnose-mannose-abequose => CoA + Undecaprenyl diphosphate galactose-rhamnose-mannose-abequose-acetyl  (cytosol)

66. Glucose-1-phosphate thymidylyltransferase, EC 2.7.7.24
   DTTP + D-Glucose 1-phosphate + H+ => DTDPglucose + Diphosphate  (cytosol)

67. DTDPglucose 4,6-dehydratase, EC 4.2.1.46
   DTDPglucose => DTDP-4-dehydro-6-deoxy-D-glucose + H2O  (cytosol)
   Genes: NODE_64_length_6579_cov_1_861435

68. DTDP-4-dehydrorhamnose 3,5-epimerase, EC 5.1.3.13
   DTDP-4-dehydro-6-deoxy-D-glucose => DTDP-4-dehydro-6-deoxy-L-mannose  (cytosol)

69. DTDP-4-dehydrorhamnose reductase, EC 1.1.1.133
   DTDP-4-dehydro-6-deoxy-L-mannose + H+ + NADPH => DTDP-L-rhamnose + NADP+  (cytosol)
   Genes: NODE_673_length_518_cov_3_002160

70. Rhamnosyl transferase
   DTDP-L-rhamnose + Undecaprenyl diphosphate galactose => DTDP + H+ + Undecaprenyl diphosphate galactose-rhamnose  (cytosol)

71. Mannosyl transferase
   GDP-D-mannose + Undecaprenyl diphosphate galactose-rhamnose => GDP + H+ + Undecaprenyl diphosphate galactose-rhamnose-mannose  (cytosol)

72. UTP-glucose-1-phosphate uridylyltransferase (irreversible), EC 2.7.7.9
   D-Glucose 1-phosphate + H+ + UTP => Diphosphate + UDPglucose  (cytosol)
   Genes: NODE_452_length_1775_cov_2_044186

73. UDPglucose 6-dehydrogenase, EC 1.1.1.22
   H2O + 2 NAD+ + UDPglucose => 3 H+ + 2 NADH + UDP-D-glucuronate  (cytosol)
   Genes: NODE_67_length_6334_cov_2_717789

74. Undecaprenyl-diphosphatase
   H2O + Undecaprenyl diphosphate => H+ + Phosphate + Undecaprenyl phosphate  (cytosol)
   Genes: NODE_280_length_2822_cov_2_842790

75. Phospho-N-acetylmuramoyl-pentapeptide-transferase (meso-2,6-diaminopimelate), EC 2.7.8.13
   Undecaprenyl phosphate + UDP-N-acetylmuramoyl-L-alanyl-D-glutamyl-meso-2,6-diaminopimeloyl-D-alanyl-D-alanine => Undecaprenyl-diphospho-N-acetylmuramoyl-L-alanyl-D-glutamyl-meso-2,6-diaminopimeloyl-D-alanyl-D-alanine + UMP  (cytosol)
   Genes: NODE_253_length_3031_cov_2_694220

76. UDP-N-acetylglucosamine-N-acetylmuramyl-(pentapeptide)pyrophosphoryl-undecaprenol N-acetylglucosamine transferase, EC 2.4.1.227
   UDP-N-acetyl-D-glucosamine + Undecaprenyl-diphospho-N-acetylmuramoyl-L-alanyl-D-glutamyl-meso-2,6-diaminopimeloyl-D-alanyl-D-alanine => H+ + Undecaprenyl-diphospho-N-acetylmuramoyl-(N-acetylglucosamine)-L-ala-D-glu-meso-2,6-diaminopimeloyl-D-ala-D-ala + UDP  (cytosol)
   Genes: NODE_255_length_3012_cov_2_332770

77. Undecaprenol-phosphate galactosephosphotransferase
   2 H+ + Undecaprenyl phosphate + UDPgalactose => UMP + Undecaprenyl diphosphate galactose  (cytosol)

78. Undecaprenyl phosphate transport (external to cytoplasm)
   Undecaprenyl phosphate [extracellular space] => Undecaprenyl phosphate [cytosol]

79. D-alanine-D-alanine ligase (reversible), EC 6.3.2.4
   2 D-Alanine + ATP <=> ADP + D-Alanyl-D-alanine + H+ + Phosphate  (cytosol)

80. UDP-N-acetylmuramoyl-L-alanyl-D-glutamyl-meso-2,6-diaminopimeloyl-D-alanyl-D-alanine synthetase, EC 6.3.2.10
   D-Alanyl-D-alanine + ATP + UDP-N-acetylmuramoyl-L-alanyl-D-gamma-glutamyl-meso-2,6-diaminopimelate => ADP + H+ + Phosphate + UDP-N-acetylmuramoyl-L-alanyl-D-glutamyl-meso-2,6-diaminopimeloyl-D-alanyl-D-alanine  (cytosol)
   Genes: NODE_659_length_661_cov_3_006601

81. Glucosamine-1-phosphate N-acetyltransferase, EC 2.3.1.157
   Acetyl-CoA + D-Glucosamine 1-phosphate => N-Acetyl-D-glucosamine 1-phosphate + CoA + H+  (cytosol)

82. UDP-N-acetylglucosamine diphosphorylase, EC 2.7.7.23
   N-Acetyl-D-glucosamine 1-phosphate + H+ + UTP => Diphosphate + UDP-N-acetyl-D-glucosamine  (cytosol)

83. UDP-N-acetylglucosamine 1-carboxyvinyltransferase, EC 2.5.1.7
   Phosphoenolpyruvate + UDP-N-acetyl-D-glucosamine => Phosphate + UDP-N-acetyl-3-O-(1-carboxyvinyl)-D-glucosamine  (cytosol)
   Genes: NODE_570_length_1152_cov_3_397448

84. UDP-N-acetylenolpyruvoylglucosamine reductase, EC 1.3.1.98
   H+ + NADPH + UDP-N-acetyl-3-O-(1-carboxyvinyl)-D-glucosamine => NADP+ + UDP-N-acetylmuramate  (cytosol)
   Genes: NODE_545_length_1274_cov_2_503692

85. UDP-N-acetylmuramoyl-L-alanine synthetase, EC 6.3.2.8
   L-Alanine + ATP + UDP-N-acetylmuramate => ADP + H+ + Phosphate + UDP-N-acetylmuramoyl-L-alanine  (cytosol)
   Genes: NODE_545_length_1274_cov_2_503692

86. UDP-N-acetylmuramoyl-L-alanyl-D-glutamate synthetase, EC 6.3.2.9
   ATP + D-Glutamate + UDP-N-acetylmuramoyl-L-alanine => ADP + H+ + Phosphate + UDP-N-acetylmuramoyl-L-alanyl-D-glutamate  (cytosol)
   Genes: NODE_253_length_3031_cov_2_694220

87. UDP-N-acetylmuramoyl-L-alanyl-D-glutamyl-meso-2,6-diaminopimelate synthetase, EC 6.3.2.13
   Meso-2,6-Diaminoheptanedioate + ATP + UDP-N-acetylmuramoyl-L-alanyl-D-glutamate => ADP + H+ + Phosphate + UDP-N-acetylmuramoyl-L-alanyl-D-gamma-glutamyl-meso-2,6-diaminopimelate  (cytosol)
   Genes: NODE_528_length_1341_cov_2_485226

88. Glutamine-fructose-6-phosphate transaminase, EC 2.6.1.16
   D-Fructose 6-phosphate + L-Glutamine => D-Glucosamine 6-phosphate + L-Glutamate  (cytosol)

89. Phosphoglucosamine mutase, EC 5.4.2.10
   D-Glucosamine 1-phosphate <=> D-Glucosamine 6-phosphate  (cytosol)

90. GDP-mannose phyrophosphatase, EC 3.6.1.21
   GDP-D-mannose + H2O => GMP + 2 H+ + D-Mannose 1-phosphate  (cytosol)

91. Mannose-1-phosphate guanylyltransferase (GDP), EC 2.7.7.22
   GDP + H+ + D-Mannose 1-phosphate => GDP-D-mannose + Phosphate  (cytosol)
   Genes: NODE_85_length_5670_cov_2_052894

Genes: NODE_25_length_9409_cov_2_460017, NODE_472_length_1651_cov_2_493734, NODE_50_length_7417_cov_2_324504, NODE_151_length_4215_cov_2_614663, NODE_184_length_3802_cov_3_074993, NODE_452_length_1775_cov_2_044186, NODE_85_length_5670_cov_2_052894, NODE_253_length_3031_cov_2_694220, NODE_673_length_518_cov_3_002160, NODE_64_length_6579_cov_1_861435, NODE_528_length_1341_cov_2_485226, NODE_570_length_1152_cov_3_397448, NODE_255_length_3012_cov_2_332770, NODE_545_length_1274_cov_2_503692, NODE_280_length_2822_cov_2_842790, NODE_67_length_6334_cov_2_717789, NODE_659_length_661_cov_3_006601